One subsystem of AGORA2 Ochrobactrum anthropi ATCC 49188, a genome-scale metabolic model of Ochrobactrum anthropi ATCC 49188, version 2.01: 6 reactions and 6 genes.
Reactions are grouped by the subsystem they have in other AGORA2 strains.

reaction | equation | compartment | EC | gene rule | PMID
Nitrogen:(NAD) oxidoreductase (N2O-forming) | H+ + Nitrous oxide + NADH → H2O + Nitrogen + NAD+ | cytoplasm | 1.7.2.4 | g.1468.peg.3097 | -
Cytochrome cd1 nitrite reductase (EC:1.7.2.1) | Ferricytochrome c + H2O + Nitric oxide ⇌ Ferrocytochrome C + 2 H+ + Nitrite | cytoplasm | 1.7.2.1 | 439375.7.1158_43.peg or 439375.7.4554_43.peg | -
Reduced azurin oxygen oxidoreductase | H2O + Nitric oxide + Oxidized azurin ⇌ 2 H+ + Nitrite + Reduced azurin | cytoplasm | - | g.1468.peg.3434 or g.1468.peg.637 | -
Ureidoglycolate hydrolase | H2O + 2 H+ + (-)-Ureidoglycolate → CO2 + glyoxylate + 2 Ammonium | cytoplasm | 3.5.3.19 | g.1468.peg.4816 | -
Nitrous-oxide:(acceptor) oxidoreductase (NO-forming), periplasmatic | Menaquinol 8 [cytoplasm] + 2 Nitric oxide [periplasm] ⇌ H2O [periplasm] + Menaquinone 8 [cytoplasm] + Nitrous oxide [periplasm] | several | - | - | -
Nitrous-oxide reductase (Menaquinol), periplasmatic | Menaquinone 8 [cytoplasm] + Nitrous oxide [periplasm] → H2O [periplasm] + Menaquinol 8 [cytoplasm] + Nitrogen [periplasm] | several | - | - | -

Subsystem: Nitrogen metabolism